Transport, Inner Membrane in an organism or community that the file does not name
Subsystem of CfelisWinnie (maureencarey/paradigm), a genome-scale metabolic model of an organism or community that the file does not name. It holds 8 reactions and 2 genes.
The model file names no subsystems; reactions are grouped by the subsystem or pathway that their identifiers have in BiGG, VMH, KEGG or MetaCyc, so a group may be only a fragment of its pathway.

reaction | equation | compartment | EC | gene rule | PMID
PS140abcpp: Phosphatidylserine transport via ABC system (n-C14:0, periplasm) | ATP [cytosol] + H2O [cytosol] + Phosphatidylserine (ditetradecanoyl, n-C14:0) [cytosol] → ADP [cytosol] + H+ [cytosol] + Phosphate [cytosol] + Phosphatidylserine (ditetradecanoyl, n-C14:0) [periplasm] | several | - | CF000746.mRNA-p1 [CF000746_._mRNA-p1] | -
PS180abcpp: Phosphatidylserine transport via ABC system (n-C18:0, periplasm) | ATP [cytosol] + H2O [cytosol] + Phosphatidylserine (dioctadecanoyl, n-C18:0) [cytosol] → ADP [cytosol] + H+ [cytosol] + Phosphate [cytosol] + Phosphatidylserine (dioctadecanoyl, n-C18:0) [periplasm] | several | - | CF000746.mRNA-p1 [CF000746_._mRNA-p1] | -
PS141abcpp: Phosphatidylserine transport via ABC system (n-C14:1, periplasm) | ATP [cytosol] + H2O [cytosol] + Phosphatidylserine (ditetradec-7-enoyl, n-C14:1) [cytosol] → ADP [cytosol] + H+ [cytosol] + Phosphate [cytosol] + Phosphatidylserine (ditetradec-7-enoyl, n-C14:1) [periplasm] | several | - | CF000746.mRNA-p1 [CF000746_._mRNA-p1] | -
PS161abcpp: Phosphatidylserine transport via ABC system (n-C16:1, periplasm) | ATP [cytosol] + H2O [cytosol] + Phosphatidylserine (dihexadec-9-enoyl, n-C16:1) [cytosol] → ADP [cytosol] + H+ [cytosol] + Phosphate [cytosol] + Phosphatidylserine (dihexadec-9-enoyl, n-C16:1) [periplasm] | several | - | CF000746.mRNA-p1 [CF000746_._mRNA-p1] | -
FORtppi: Formate transport via diffusion (cytoplasm to periplasm) | Formate [cytosol] → Formate [periplasm] | several | - | CF003590.mRNA-p1 [CF003590_._mRNA-p1] | -
PS120abcpp: Phosphatidylserine transport via ABC system (n-C12:0, periplasm) | ATP [cytosol] + H2O [cytosol] + Phosphatidylserine (didodecanoyl, n-C12:0) [cytosol] → ADP [cytosol] + H+ [cytosol] + Phosphate [cytosol] + Phosphatidylserine (didodecanoyl, n-C12:0) [periplasm] | several | - | CF000746.mRNA-p1 [CF000746_._mRNA-p1] | -
PS160abcpp: Phosphatidylserine transport via ABC system (n-C16:0, periplasm) | ATP [cytosol] + H2O [cytosol] + Phosphatidylserine (dihexadecanoyl, n-C16:0) [cytosol] → ADP [cytosol] + H+ [cytosol] + Phosphate [cytosol] + Phosphatidylserine (dihexadecanoyl, n-C16:0) [periplasm] | several | - | CF000746.mRNA-p1 [CF000746_._mRNA-p1] | -
PS181abcpp: Phosphatidylserine transport via ABC system (n-C18:1, periplasm) | ATP [cytosol] + H2O [cytosol] + Phosphatidylserine (dioctadec-11-enoyl, n-C18:1) [cytosol] → ADP [cytosol] + H+ [cytosol] + Phosphate [cytosol] + Phosphatidylserine (dioctadec-11-enoyl, n-C18:1) [periplasm] | several | - | CF000746.mRNA-p1 [CF000746_._mRNA-p1] | -